Transport, nucleus in an organism or community that the file does not name
Subsystem of Mergem of iABA974 (mergem v1.1.0) (AzizBenA/iABA974_SoF1_GEM), a genome-scale metabolic model of an organism or community that the file does not name. It holds 1 reaction.
The model file names no subsystems; reactions are grouped by the subsystem or pathway that their identifiers have in BiGG, VMH, KEGG or MetaCyc, so a group may be only a fragment of its pathway.

Boundary reactions, extracellular space, both ways: Sulfate.